Pathway: Pentose phosphate pathway - Burkholderia sp. THE68
KEGG pathway burt00030
Organism: Burkholderia sp. THE68 (Prokaryotes > Bacteria > Betaproteobacteria > Burkholderia)
Derived from the reference map by orthology, which does not show that the pathway is active here.
Only part of this genome's gene assignments is listed here.
Class: Metabolism > Carbohydrate metabolism

Pentose phosphate pathway (Pentose phosphate cycle) (module M00004, complete in this genome):
Step 1: beta-D-Glucose 6-phosphate => D-Glucono-1,5-lactone 6-phosphate. beta-D-Glucose 6-phosphate + NADP+ <=> D-Glucono-1,5-lactone 6-phosphate + NADPH + H+ (R02736, EC 1.1.1.363, 1.1.1.49). Catalysed by glucose-6-phosphate 1-dehydrogenase: zwf_1 (BTHE68_07250), zwf_2 (BTHE68_31820), zwf_3 (BTHE68_41370). Alternatively: beta-D-Glucose 6-phosphate + NAD+ <=> D-Glucono-1,5-lactone 6-phosphate + NADH + H+ (R10907, EC 1.1.1.363). Catalysed by glucose-6-phosphate 1-dehydrogenase: zwf_1, zwf_2, zwf_3.
Step 2: D-Glucono-1,5-lactone 6-phosphate => 6-Phospho-D-gluconate. D-Glucono-1,5-lactone 6-phosphate + H2O <=> 6-Phospho-D-gluconate (R02035, EC 3.1.1.31). Catalysed by 6-phosphogluconolactonase: pgl (BTHE68_07260).
Step 3: 6-Phospho-D-gluconate => D-Ribulose 5-phosphate. 6-Phospho-D-gluconate + NADP+ <=> D-Ribulose 5-phosphate + CO2 + NADPH + H+ (R01528, EC 1.1.1.44). Catalysed by 6-phosphogluconate dehydrogenase: gnd_1 (BTHE68_11560), gnd_2 (BTHE68_27250). Alternatively: 6-Phospho-D-gluconate + NAD+ <=> D-Ribulose 5-phosphate + CO2 + NADH + H+ (R10221, EC 1.1.1.343). Catalysed by 6-phosphogluconate dehydrogenase: gnd_1, gnd_2.
Step 4: D-Ribulose 5-phosphate <=> D-Xylulose 5-phosphate (R01529, EC 5.1.3.1). Catalysed by ribulose-phosphate 3-epimerase: rpe (BTHE68_22020).
Step 5: From the product of step 3: D-Ribulose 5-phosphate <=> D-Ribose 5-phosphate. D-Ribose 5-phosphate <=> D-Ribulose 5-phosphate (R01056, EC 5.3.1.6). Catalysed by ribose 5-phosphate isomerase A: rpiA (BTHE68_14780).
Step 6: D-Ribose 5-phosphate + D-Xylulose 5-phosphate <=> Sedoheptulose 7-phosphate + D-Glyceraldehyde 3-phosphate. Sedoheptulose 7-phosphate + D-Glyceraldehyde 3-phosphate <=> D-Ribose 5-phosphate + D-Xylulose 5-phosphate (R01641, EC 2.2.1.1). Catalysed by transketolase: tkt (BTHE68_11550), BTHE68_48110, BTHE68_68830.
Step 7: Sedoheptulose 7-phosphate + D-Glyceraldehyde 3-phosphate <=> D-Erythrose 4-phosphate + D-Fructose 6-phosphate (R08575, EC 2.2.1.2). Catalysed by transaldolase: tal (BTHE68_08020).
Step 8: D-Erythrose 4-phosphate + D-Xylulose 5-phosphate <=> D-Fructose 6-phosphate + D-Glyceraldehyde 3-phosphate. D-Fructose 6-phosphate + D-Glyceraldehyde 3-phosphate <=> D-Erythrose 4-phosphate + D-Xylulose 5-phosphate (R01067, EC 2.2.1.1). Catalysed by transketolase: tkt, BTHE68_48110, BTHE68_68830.
Step 9: D-Fructose 6-phosphate <=> alpha-D-Glucose 6-phosphate. alpha-D-Glucose 6-phosphate <=> D-Fructose 6-phosphate (R13199, EC 5.3.1.9). Catalysed by glucose-6-phosphate isomerase: pgi (BTHE68_12300).
Step 10: alpha-D-Glucose 6-phosphate <=> beta-D-Glucose 6-phosphate (R02739, EC 5.3.1.9). Catalysed by glucose-6-phosphate isomerase: pgi.

Entner-Doudoroff pathway, glucose-6P => glyceraldehyde-3P + pyruvate (module M00008, complete in this genome):
Step 1: beta-D-Glucose 6-phosphate => D-Glucono-1,5-lactone 6-phosphate. Reaction R02736 (zwf_1, zwf_2, zwf_3), as in step 1 of module M00004.
Step 2: D-Glucono-1,5-lactone 6-phosphate => 6-Phospho-D-gluconate. Reaction R02035 (pgl), as in step 2 of module M00004.
Step 3: 6-Phospho-D-gluconate => 2-Dehydro-3-deoxy-6-phospho-D-gluconate. 6-Phospho-D-gluconate <=> 2-Dehydro-3-deoxy-6-phospho-D-gluconate + H2O (R02036, EC 4.2.1.12). Catalysed by phosphogluconate dehydratase: edd (BTHE68_20820).
Step 4: 2-Dehydro-3-deoxy-6-phospho-D-gluconate <=> D-Glyceraldehyde 3-phosphate + Pyruvate (R05605, EC 4.1.2.14). Catalysed by 2-dehydro-3-deoxyphosphogluconate aldolase / (4S)-4-hydroxy-2-oxoglutarate aldolase: eda (BTHE68_20810).

Further reactions:
- D-Fructose 1,6-bisphosphate <=> D-Glyceraldehyde 3-phosphate. D-Fructose 1,6-bisphosphate <=> Glycerone phosphate + D-Glyceraldehyde 3-phosphate (R01068, EC 4.1.2.13). Catalysed by fructose-bisphosphate aldolase, class II: cbbA (BTHE68_04580), fba (BTHE68_38550).
- D-Ribose 5-phosphate <=> 5-Phospho-alpha-D-ribose 1-diphosphate. ATP + D-Ribose 5-phosphate <=> AMP + 5-Phospho-alpha-D-ribose 1-diphosphate (R01049, EC 2.7.6.1). Catalysed by ribose-phosphate pyrophosphokinase: prs (BTHE68_02300).
- D-Fructose 1,6-bisphosphate => D-Fructose 6-phosphate. D-Fructose 1,6-bisphosphate + H2O <=> D-Fructose 6-phosphate + Orthophosphate (R00762, EC 3.1.3.11). Catalysed by fructose-1,6-bisphosphatase I / sedoheptulose-1,7-bisphosphatase: fbp_3 (BTHE68_38580); fructose-1,6-bisphosphatase I: fbp_1 (BTHE68_06750).
- alpha-D-Glucose 6-phosphate <=> beta-D-Fructose 6-phosphate (R02740, EC 5.3.1.9). Catalysed by glucose-6-phosphate isomerase: pgi.
- D-Gluconic acid => 6-Phospho-D-gluconate. ATP + D-Gluconic acid <=> ADP + 6-Phospho-D-gluconate (R01737, EC 2.7.1.12). Catalysed by gluconokinase: gntK (BTHE68_20780).
- D-Glucono-1,5-lactone => D-Gluconic acid. D-Glucono-1,5-lactone + H2O <=> D-Gluconic acid (R01519, EC 3.1.1.17). Catalysed by gluconolactonase: BTHE68_36470.
- D-Ribose <=> D-Ribose 5-phosphate. ATP + D-Ribose <=> ADP + D-Ribose 5-phosphate (R01051, EC 2.7.1.15). Catalysed by ribokinase: rbsK_1 (BTHE68_12690), rbsK_2 (BTHE68_69880).
- alpha-D-Ribose 1-phosphate <=> D-Ribose 5-phosphate (R01057, EC 5.4.2.2). Catalysed by phosphomannomutase / phosphoglucomutase: BTHE68_19230.
- 2-Deoxy-D-ribose 5-phosphate <=> D-Glyceraldehyde 3-phosphate. 2-Deoxy-D-ribose 5-phosphate <=> D-Glyceraldehyde 3-phosphate + Acetaldehyde (R01066, EC 4.1.2.4). Catalysed by deoxyribose-phosphate aldolase: deoC (BTHE68_69850).
- Deoxyribose <=> 2-Deoxy-D-ribose 5-phosphate. 2-Deoxy-D-ribose 5-phosphate + ADP <=> Deoxyribose + ATP (R02750, EC 2.7.1.15). Catalysed by ribokinase: rbsK_1, rbsK_2.
- D-Ribose 1,5-bisphosphate => 5-Phospho-alpha-D-ribose 1-diphosphate. D-Ribose 1,5-bisphosphate + ATP <=> 5-Phospho-alpha-D-ribose 1-diphosphate + ADP (R06836, EC 2.7.4.23). Catalysed by ribose 1,5-bisphosphokinase: phnN (BTHE68_38190).

Modules complete in this genome:
- Pentose phosphate pathway (Pentose phosphate cycle) (M00004)
- PRPP biosynthesis, ribose-5P => PRPP (M00005)
- Pentose phosphate pathway, oxidative phase, glucose-6P => ribulose-5P (M00006)
- Pentose phosphate pathway, non-oxidative phase, fructose-6P => ribose-5P (M00007)
- Entner-Doudoroff pathway, glucose-6P => glyceraldehyde-3P + pyruvate (M00008)
